Latilactobacillus_curvatus_ELA214388_testmultiplegenomes (TheMEMOLab/SalmonMicrobialGenomeAtlas_SMGA): One carbon pool by folate
Organism: Latilactobacillus curvatus
9 reactions and 6 genes.
The model file names no subsystems; reactions are grouped by the subsystem or pathway that their identifiers have in BiGG, VMH, KEGG or MetaCyc, so a group may be only a fragment of its pathway.

- NADP+ + 5,6,7,8-Tetrahydrofolate <=> H+ + NADPH + 7,8-Dihydrofolate in the cytosol. 5 6 7 8 tetrahydrofolate NADP plus oxidoreductase (EC 1.5.1.3), encoded by Latilactobacillus_curvatus_ELA214388__testmultiplegenomes.RAST.CDS.750.
- NADP+ + 7,8-Dihydrofolate <=> H+ + NADPH + Folate in the cytosol. dihydrofolate NADP plus oxidoreductase (EC 1.5.1.3), encoded by Latilactobacillus_curvatus_ELA214388__testmultiplegenomes.RAST.CDS.750.
- ATP + Formate + 5,6,7,8-Tetrahydrofolate => ADP + Phosphate + 10-Formyltetrahydrofolate in the cytosol. Formate tetrahydrofolate ligase ADP forming (EC 6.3.4.3), encoded by Latilactobacillus_curvatus_ELA214388__testmultiplegenomes.RAST.CDS.696.
- H2O + 5,10-Methenyltetrahydrofolate <=> H+ + 10-Formyltetrahydrofolate in the cytosol. 5 10 Methenyltetrahydrofolate 5 hydrolase decyclizing (EC 3.5.4.9), encoded by Latilactobacillus_curvatus_ELA214388__testmultiplegenomes.RAST.CDS.986.
- NADP+ + 5,10-Methylenetetrahydrofolate <=> NADPH + 5,10-Methenyltetrahydrofolate in the cytosol. 5 10 methylenetetrahydrofolate NADP plus oxidoreductase (EC 1.5.1.5), encoded by Latilactobacillus_curvatus_ELA214388__testmultiplegenomes.RAST.CDS.986.
- H2O + 5,10-Methenyltetrahydrofolate <=> H+ + 5-Formyltetrahydrofolate in the cytosol. S Aminomethyldihydrolipoylprotein 6S tetrahydrofolate aminomethyltransferase ammonia forming (EC 2.1.2.10), encoded by Latilactobacillus_curvatus_ELA214388__testmultiplegenomes.RAST.CDS.465.
- ATP + 5-Formyltetrahydrofolate => ADP + Phosphate + 5,10-Methenyltetrahydrofolate in the cytosol. 5 Formyltetrahydrofolate cyclo ligase ADP forming (EC 6.3.3.2), encoded by Latilactobacillus_curvatus_ELA214388__testmultiplegenomes.RAST.CDS.268.
- 2 H+ + 5,6,7,8-Tetrahydrofolate + N2-Formyl-N1-(5-phospho-D-ribosyl)glycinamide <=> H2O + 5,10-Methenyltetrahydrofolate + N1-(5-Phospho-D-ribosyl)glycinamide in the cytosol. R04326 (EC 2.1.2.2), encoded by Latilactobacillus_curvatus_ELA214388__testmultiplegenomes.RAST.CDS.998.
- H+ + NADPH + 5,10-Methylenetetrahydrofolate => NADP+ + 5-Methyltetrahydrofolate in the cytosol. 5 methyltetrahydrofolate NADP plus oxidoreductase (EC 1.5.1.20), encoded by unknown gene.